Transport in an organism or community that the file does not name (part 59 of 101)
Subsystem of modelKMX_HSA (edkerk/pcSecYeastSpecies), a genome-scale metabolic model of an organism or community that the file does not name. It holds 21474 reactions and 269 genes.
The model file names no subsystems; reactions are grouped by the subsystem or pathway that their identifiers have in BiGG, VMH, KEGG or MetaCyc, so a group may be only a fragment of its pathway.

- H2O [cytoplasm] + GTP [cytoplasm] + KLMA 50112 mature[Golgi] [Golgi] → H+ [cytoplasm] + phosphate [cytoplasm] + GDP [cytoplasm] + KLMA_50112_folding [cell envelope]. KLMA 50112 mature LDSV Arf1p Sec3p Sec5p Sec6p Sec8p Sec10p Sec15p Exo70p Exo84p Sec4p Chc1p Clc1p, no gene assigned.
- KLMA_50112_folding [cell envelope] → r 1567 3 complex [cytoplasm]. r_1567_3_complex_formation, no gene assigned.
- KLMA_50112_folding [cell envelope] → r 1627 3 complex [cytoplasm]. r_1627_3_complex_formation, no gene assigned.
- KLMA_50112_folding [cell envelope] → r 1645 3 complex [cytoplasm]. r_1645_3_complex_formation, no gene assigned.
- KLMA_50112_folding [cell envelope] → r 1652 3 complex [cytoplasm]. r_1652_3_complex_formation, no gene assigned.
- KLMA_50112_folding [cell envelope] → r 1656 3 complex [cytoplasm]. r_1656_3_complex_formation, no gene assigned.
- KLMA_50112_folding [cell envelope] → r 1680 3 complex [cytoplasm]. r_1680_3_complex_formation, no gene assigned.
- 33 ATP [cytoplasm] + 33 H2O [cytoplasm] + KLMA 50118 translocate 3 [cytoplasm] → 33 H+ [cytoplasm] + 33 ADP [cytoplasm] + 33 phosphate [cytoplasm] + KLMA_50118 [endoplasmic reticulum]. KLMA_50118_Post_translation_PSTA_sec_BIP_NEFS_complex, no gene assigned.
- 8 Ubiquitin for Transfer [cytoplasm] + KLMA_50118_misf_G5 [endoplasmic reticulum] → 8 Ubiquitin [cytoplasm] + KLMA 50118 misf G6 [cytoplasm]. KLMA_50118_Survaliancecplx formation of misfoled protein_Yos9p_Hrd1p_Hrd3p, no gene assigned.
- H2O [cytoplasm] + GTP [cytoplasm] + KLMA 50118 mature[Golgi] [Golgi] → H+ [cytoplasm] + phosphate [cytoplasm] + GDP [cytoplasm] + KLMA_50118_folding [cell envelope]. KLMA 50118 mature LDSV Arf1p Sec3p Sec5p Sec6p Sec8p Sec10p Sec15p Exo70p Exo84p Sec4p Chc1p Clc1p, no gene assigned.
- KLMA_50118_folding [cell envelope] → r 1222 2 complex [cytoplasm]. r_1222_2_complex_formation, no gene assigned.
- KLMA_50118_folding [cell envelope] → r 1232 2 complex [cytoplasm]. r_1232_2_complex_formation, no gene assigned.
- KLMA_50118_folding [cell envelope] → r 1234 2 complex [cytoplasm]. r_1234_2_complex_formation, no gene assigned.
- KLMA_50118_folding [cell envelope] → r 1236 2 complex [cytoplasm]. r_1236_2_complex_formation, no gene assigned.
- KLMA_50118_folding [cell envelope] → r 1240 2 complex [cytoplasm]. r_1240_2_complex_formation, no gene assigned.
- KLMA_50118_folding [cell envelope] → r 1248 4 complex [cytoplasm]. r_1248_4_complex_formation, no gene assigned.
- KLMA_50118_folding [cell envelope] → r 1260 4 complex [cytoplasm]. r_1260_4_complex_formation, no gene assigned.
- KLMA_50118_folding [cell envelope] → r 1276 2 complex [cytoplasm]. r_1276_2_complex_formation, no gene assigned.
- KLMA_50118_folding [cell envelope] → r 1277 2 complex [cytoplasm]. r_1277_2_complex_formation, no gene assigned.
- KLMA_50118_folding [cell envelope] → r 1278 2 complex [cytoplasm]. r_1278_2_complex_formation, no gene assigned.
- KLMA_50118_folding [cell envelope] → r 1288 2 complex [cytoplasm]. r_1288_2_complex_formation, no gene assigned.
- KLMA_50118_folding [cell envelope] → r 1307 2 complex [cytoplasm]. r_1307_2_complex_formation, no gene assigned.
- KLMA_50118_folding [cell envelope] → r 1308 2 complex [cytoplasm]. r_1308_2_complex_formation, no gene assigned.
- H2O [cytoplasm] + KLMA 50121 translocate 3 [cytoplasm] → KLMA_50121 [endoplasmic reticulum] + KLMA_50121_sp [endoplasmic reticulum]. KLMA_50121 Signal peptidase, no gene assigned.
- dolichyl D-mannosyl phosphate [endoplasmic reticulum] + KLMA_50121 [endoplasmic reticulum] → dolichyl phosphate[endoplasmic reticulum] + KLMA_50121_OG_M1 [endoplasmic reticulum]. KLMA_50121_OG_EROG_Pmt2p_Pmt5p_Pmt1p_Pmt6p_Pmt4p_Pmt3p_complex ER O-glycosylation, no gene assigned.
- 2 Glucose(3)Mannose(9)GlucoseNAc(2)-PP-dolichol [endoplasmic reticulum] + KLMA_50121_OG_M1 [endoplasmic reticulum] → 2 dolichyl phosphate[endoplasmic reticulum] + KLMA_50121_OG_M1_G3M9 [endoplasmic reticulum]. KLMA_50121_OG_M1_ERNG_NG_OSTC_complex ER N-glycosylation, no gene assigned.
- KLMA_50121_sp [endoplasmic reticulum] → KLMA 50121 sp [cytoplasm]. KLMA_50121_export sp to cytosol, no gene assigned.
- 8 Ubiquitin for Transfer [cytoplasm] + KLMA_50121_OG_M1_M9_misf_G5 [endoplasmic reticulum] → 8 Ubiquitin [cytoplasm] + KLMA 50121 OG M1 M9 misf G6 [cytoplasm]. KLMA_50121_OG_M1_M9_Survaliancecplx formation of misfoled protein_Yos9p_Hrd1p_Hrd3p, no gene assigned.
- KLMA 50121 OG M1 M9 misf G6 [cytoplasm] → 4 N-acetyl-alpha-D-glucosamine 1-phosphate [cytoplasm] + 15 D-mannose [endoplasmic reticulum] + KLMA 50121 misfolding [cytoplasm]. KLMA 50121 OG M1 M9 ERAD sec Dsk2p Rad23p Png1p Uba1p complex, no gene assigned.
- H2O [cytoplasm] + GTP [cytoplasm] + KLMA 50121 OG M1 M8 GNG G4 GOG G2 mature[Golgi] [Golgi] → H+ [cytoplasm] + phosphate [cytoplasm] + GDP [cytoplasm] + KLMA_50121_folding [cell envelope]. KLMA 50121 OG M1 M8 GNG G4 GOG G2 mature LDSV Arf1p Sec3p Sec5p Sec6p Sec8p Sec10p Sec15p Exo70p Exo84p Sec4p Chc1p Clc1p, no gene assigned.
- KLMA_50121_folding [cell envelope] → r 1310 7 fwd complex [cytoplasm]. r_1310_7_fwd_complex_formation, no gene assigned.
- KLMA_50121_folding [cell envelope] → r 1310 7 rvs complex [cytoplasm]. r_1310_7_rvs_complex_formation, no gene assigned.
- KLMA_50121_folding [cell envelope] → r 1360 7 fwd complex [cytoplasm]. r_1360_7_fwd_complex_formation, no gene assigned.
- KLMA_50121_folding [cell envelope] → r 1360 7 rvs complex [cytoplasm]. r_1360_7_rvs_complex_formation, no gene assigned.
- KLMA_50121_folding [cell envelope] → r 1478 16 fwd complex [cytoplasm]. r_1478_16_fwd_complex_formation, no gene assigned.
- KLMA_50121_folding [cell envelope] → r 1478 16 rvs complex [cytoplasm]. r_1478_16_rvs_complex_formation, no gene assigned.
- 15 ATP [cytoplasm] + 15 H2O [cytoplasm] + KLMA 50139 translocate 3 [cytoplasm] → 15 H+ [cytoplasm] + 15 ADP [cytoplasm] + 15 phosphate [cytoplasm] + KLMA_50139 [endoplasmic reticulum]. KLMA_50139_Post_translation_PSTA_sec_BIP_NEFS_complex, no gene assigned.
- 8 Ubiquitin for Transfer [cytoplasm] + KLMA_50139_misf_G5 [endoplasmic reticulum] → 8 Ubiquitin [cytoplasm] + KLMA 50139 misf G6 [cytoplasm]. KLMA_50139_Survaliancecplx formation of misfoled protein_Yos9p_Hrd1p_Hrd3p, no gene assigned.
- H2O [cytoplasm] + GTP [cytoplasm] + KLMA 50139 mature[Golgi] [Golgi] → H+ [cytoplasm] + phosphate [cytoplasm] + GDP [cytoplasm] + KLMA_50139_folding [cell envelope]. KLMA 50139 mature LDSV Arf1p Sec3p Sec5p Sec6p Sec8p Sec10p Sec15p Exo70p Exo84p Sec4p Chc1p Clc1p, no gene assigned.
- KLMA_50139_folding [cell envelope] → r 1414 9 fwd complex [cytoplasm]. r_1414_9_fwd_complex_formation, no gene assigned.
- KLMA_50139_folding [cell envelope] → r 1414 9 rvs complex [cytoplasm]. r_1414_9_rvs_complex_formation, no gene assigned.
- KLMA_50139_folding [cell envelope] → r 1415 21 fwd complex [cytoplasm]. r_1415_21_fwd_complex_formation, no gene assigned.
- KLMA_50139_folding [cell envelope] → r 1415 21 rvs complex [cytoplasm]. r_1415_21_rvs_complex_formation, no gene assigned.
- KLMA_50139_folding [cell envelope] → r 1425 23 fwd complex [cytoplasm]. r_1425_23_fwd_complex_formation, no gene assigned.
- KLMA_50139_folding [cell envelope] → r 1425 23 rvs complex [cytoplasm]. r_1425_23_rvs_complex_formation, no gene assigned.
- KLMA_50139_folding [cell envelope] → r 1435 21 fwd complex [cytoplasm]. r_1435_21_fwd_complex_formation, no gene assigned.
- KLMA_50139_folding [cell envelope] → r 1435 21 rvs complex [cytoplasm]. r_1435_21_rvs_complex_formation, no gene assigned.
- KLMA_50139_folding [cell envelope] → r 1436 21 fwd complex [cytoplasm]. r_1436_21_fwd_complex_formation, no gene assigned.
- KLMA_50139_folding [cell envelope] → r 1436 21 rvs complex [cytoplasm]. r_1436_21_rvs_complex_formation, no gene assigned.
- KLMA_50139_folding [cell envelope] → r 1441 21 fwd complex [cytoplasm]. r_1441_21_fwd_complex_formation, no gene assigned.
- KLMA_50139_folding [cell envelope] → r 1441 21 rvs complex [cytoplasm]. r_1441_21_rvs_complex_formation, no gene assigned.
- KLMA_50139_folding [cell envelope] → r 1447 10 fwd complex [cytoplasm]. r_1447_10_fwd_complex_formation, no gene assigned.
- KLMA_50139_folding [cell envelope] → r 1447 10 rvs complex [cytoplasm]. r_1447_10_rvs_complex_formation, no gene assigned.
- KLMA_50139_folding [cell envelope] → r 1452 25 fwd complex [cytoplasm]. r_1452_25_fwd_complex_formation, no gene assigned.
- KLMA_50139_folding [cell envelope] → r 1452 25 rvs complex [cytoplasm]. r_1452_25_rvs_complex_formation, no gene assigned.
- KLMA_50139_folding [cell envelope] → r 1453 23 fwd complex [cytoplasm]. r_1453_23_fwd_complex_formation, no gene assigned.
- KLMA_50139_folding [cell envelope] → r 1453 23 rvs complex [cytoplasm]. r_1453_23_rvs_complex_formation, no gene assigned.
- KLMA_50139_folding [cell envelope] → r 1455 21 fwd complex [cytoplasm]. r_1455_21_fwd_complex_formation, no gene assigned.
- KLMA_50139_folding [cell envelope] → r 1455 21 rvs complex [cytoplasm]. r_1455_21_rvs_complex_formation, no gene assigned.
- KLMA_50139_folding [cell envelope] → r 1457 19 fwd complex [cytoplasm]. r_1457_19_fwd_complex_formation, no gene assigned.
- KLMA_50139_folding [cell envelope] → r 1457 19 rvs complex [cytoplasm]. r_1457_19_rvs_complex_formation, no gene assigned.
- KLMA_50139_folding [cell envelope] → r 1458 24 fwd complex [cytoplasm]. r_1458_24_fwd_complex_formation, no gene assigned.
- KLMA_50139_folding [cell envelope] → r 1458 24 rvs complex [cytoplasm]. r_1458_24_rvs_complex_formation, no gene assigned.
- KLMA_50139_folding [cell envelope] → r 1459 24 fwd complex [cytoplasm]. r_1459_24_fwd_complex_formation, no gene assigned.
- KLMA_50139_folding [cell envelope] → r 1459 24 rvs complex [cytoplasm]. r_1459_24_rvs_complex_formation, no gene assigned.
- KLMA_50139_folding [cell envelope] → r 1460 29 fwd complex [cytoplasm]. r_1460_29_fwd_complex_formation, no gene assigned.
- KLMA_50139_folding [cell envelope] → r 1460 29 rvs complex [cytoplasm]. r_1460_29_rvs_complex_formation, no gene assigned.
- KLMA_50139_folding [cell envelope] → r 1464 30 fwd complex [cytoplasm]. r_1464_30_fwd_complex_formation, no gene assigned.
- KLMA_50139_folding [cell envelope] → r 1464 30 rvs complex [cytoplasm]. r_1464_30_rvs_complex_formation, no gene assigned.
- KLMA_50139_folding [cell envelope] → r 1465 23 fwd complex [cytoplasm]. r_1465_23_fwd_complex_formation, no gene assigned.
- KLMA_50139_folding [cell envelope] → r 1465 23 rvs complex [cytoplasm]. r_1465_23_rvs_complex_formation, no gene assigned.
- KLMA_50139_folding [cell envelope] → r 1467 22 fwd complex [cytoplasm]. r_1467_22_fwd_complex_formation, no gene assigned.
- KLMA_50139_folding [cell envelope] → r 1467 22 rvs complex [cytoplasm]. r_1467_22_rvs_complex_formation, no gene assigned.
- KLMA_50139_folding [cell envelope] → r 1468 23 fwd complex [cytoplasm]. r_1468_23_fwd_complex_formation, no gene assigned.
- KLMA_50139_folding [cell envelope] → r 1468 23 rvs complex [cytoplasm]. r_1468_23_rvs_complex_formation, no gene assigned.
- KLMA_50139_folding [cell envelope] → r 1469 23 fwd complex [cytoplasm]. r_1469_23_fwd_complex_formation, no gene assigned.
- KLMA_50139_folding [cell envelope] → r 1469 23 rvs complex [cytoplasm]. r_1469_23_rvs_complex_formation, no gene assigned.
- KLMA_50139_folding [cell envelope] → r 1471 24 fwd complex [cytoplasm]. r_1471_24_fwd_complex_formation, no gene assigned.
- KLMA_50139_folding [cell envelope] → r 1471 24 rvs complex [cytoplasm]. r_1471_24_rvs_complex_formation, no gene assigned.
- KLMA_50139_folding [cell envelope] → r 1472 24 fwd complex [cytoplasm]. r_1472_24_fwd_complex_formation, no gene assigned.
- KLMA_50139_folding [cell envelope] → r 1472 24 rvs complex [cytoplasm]. r_1472_24_rvs_complex_formation, no gene assigned.
- KLMA_50139_folding [cell envelope] → r 1473 24 fwd complex [cytoplasm]. r_1473_24_fwd_complex_formation, no gene assigned.
- KLMA_50139_folding [cell envelope] → r 1473 24 rvs complex [cytoplasm]. r_1473_24_rvs_complex_formation, no gene assigned.
- KLMA_50139_folding [cell envelope] → r 1474 24 fwd complex [cytoplasm]. r_1474_24_fwd_complex_formation, no gene assigned.
- KLMA_50139_folding [cell envelope] → r 1474 24 rvs complex [cytoplasm]. r_1474_24_rvs_complex_formation, no gene assigned.
- KLMA_50139_folding [cell envelope] → r 1475 23 fwd complex [cytoplasm]. r_1475_23_fwd_complex_formation, no gene assigned.
- KLMA_50139_folding [cell envelope] → r 1475 23 rvs complex [cytoplasm]. r_1475_23_rvs_complex_formation, no gene assigned.
- KLMA_50139_folding [cell envelope] → r 1476 2 fwd complex [cytoplasm]. r_1476_2_fwd_complex_formation, no gene assigned.
- KLMA_50139_folding [cell envelope] → r 1476 2 rvs complex [cytoplasm]. r_1476_2_rvs_complex_formation, no gene assigned.
- 6 ATP [cytoplasm] + 6 H2O [cytoplasm] + KLMA 50144 translocate 3 [cytoplasm] → 6 H+ [cytoplasm] + 6 ADP [cytoplasm] + 6 phosphate [cytoplasm] + KLMA_50144 [endoplasmic reticulum]. KLMA_50144_Post_translation_PSTA_sec_BIP_NEFS_complex, no gene assigned.
- 8 Ubiquitin for Transfer [cytoplasm] + KLMA_50144_misf_G5 [endoplasmic reticulum] → 8 Ubiquitin [cytoplasm] + KLMA 50144 misf G6 [cytoplasm]. KLMA_50144_Survaliancecplx formation of misfoled protein_Yos9p_Hrd1p_Hrd3p, no gene assigned.
- 2 H2O [cytoplasm] + 2 GTP [cytoplasm] + KLMA 50144 mature[Golgi] [Golgi] → 2 H+ [cytoplasm] + 2 phosphate [cytoplasm] + 2 GDP [cytoplasm] + KLMA 50144 mature COPI G1 [cytoplasm]. KLMA 50144 mature GLER COPI formation Arf1p Gea1p Gea2p Rer1p Erd2p Cop1p Sec26p Sec27p Sec21p Ret2p Sec28p Ret3p, no gene assigned.
- KLMA 50144 mature COPI G1 [cytoplasm] → KLMA_50144_mature [endoplasmic reticulum]. KLMA 50144 mature GLER COPI uncoating and fission Rer1p Ret2p Cop1p Sec27p Sec21p Bet1p, no gene assigned.
- H2O [cytoplasm] + KLMA 50177 translocate 3 [cytoplasm] → KLMA_50177 [endoplasmic reticulum] + KLMA_50177_sp [endoplasmic reticulum]. KLMA_50177 Signal peptidase, no gene assigned.
- 14 Glucose(3)Mannose(9)GlucoseNAc(2)-PP-dolichol [endoplasmic reticulum] + KLMA_50177 [endoplasmic reticulum] → 14 dolichyl phosphate[endoplasmic reticulum] + KLMA_50177_G3M9 [endoplasmic reticulum]. KLMA_50177_ERNG_NG_OSTC_complex ER N-glycosylation, no gene assigned.
- KLMA_50177_sp [endoplasmic reticulum] → KLMA 50177 sp [cytoplasm]. KLMA_50177_export sp to cytosol, no gene assigned.
- 8 Ubiquitin for Transfer [cytoplasm] + KLMA_50177_M9_misf_G5 [endoplasmic reticulum] → 8 Ubiquitin [cytoplasm] + KLMA 50177 M9 misf G6 [cytoplasm]. KLMA 50177 M9 ERADM sec Sbh1p Sss1p Ssh1p Cdc48p Ubx2p Ufd1p Npl4p complex, no gene assigned.
- KLMA 50177 M9 misf G6 [cytoplasm] → 28 N-acetyl-alpha-D-glucosamine 1-phosphate [cytoplasm] + 98 D-mannose [endoplasmic reticulum] + KLMA 50177 misfolding [cytoplasm]. KLMA 50177 M9 ERAD sec Dsk2p Rad23p Png1p Uba1p complex, no gene assigned.
- 2 H2O [cytoplasm] + 2 GTP [cytoplasm] + KLMA 50177 M8 GNG G4 mature[Golgi] [Golgi] → 2 H+ [cytoplasm] + 2 phosphate [cytoplasm] + 2 GDP [cytoplasm] + KLMA 50177 M8 GNG G4 mature COPI G1 [cytoplasm]. KLMA 50177 M8 GNG G4 mature GLER COPI formation Arf1p Gea1p Gea2p Rer1p Erd2p Cop1p Sec26p Sec27p Sec21p Ret2p Sec28p Ret3p, no gene assigned.
- KLMA 50177 M8 GNG G4 mature COPI G1 [cytoplasm] → KLMA_50177_mature [endoplasmic reticulum]. KLMA 50177 M8 GNG G4 mature GLER COPI uncoating and fission Rer1p Ret2p Cop1p Sec27p Sec21p Bet1p, no gene assigned.
- KLMA_50177_mature [endoplasmic reticulum] → KLMA_50177_folding [endoplasmic reticulum membrane]. KLMA_50177_M8_GNG_G4_mature_GLER3_final demand, no gene assigned.
- KLMA_50177_folding [endoplasmic reticulum membrane] → r 0377 1 complex [cytoplasm]. r_0377_1_complex_formation, no gene assigned.
- KLMA_50177_folding [endoplasmic reticulum membrane] → r 0379 1 complex [cytoplasm]. r_0379_1_complex_formation, no gene assigned.
- KLMA_50177_folding [endoplasmic reticulum membrane] → r 0380 1 complex [cytoplasm]. r_0380_1_complex_formation, no gene assigned.
- KLMA_50177_folding [endoplasmic reticulum membrane] → r 1200 1 complex [cytoplasm]. r_1200_1_complex_formation, no gene assigned.
- H2O [cytoplasm] + KLMA 50192 translocate 3 [cytoplasm] → KLMA_50192 [endoplasmic reticulum] + KLMA_50192_sp [endoplasmic reticulum]. KLMA_50192 Signal peptidase, no gene assigned.
- KLMA_50192_sp [endoplasmic reticulum] → KLMA 50192 sp [cytoplasm]. KLMA_50192_export sp to cytosol, no gene assigned.
- 8 Ubiquitin for Transfer [cytoplasm] + KLMA_50192_misf_G5 [endoplasmic reticulum] → 8 Ubiquitin [cytoplasm] + KLMA 50192 misf G6 [cytoplasm]. KLMA_50192_Survaliancecplx formation of misfoled protein_Yos9p_Hrd1p_Hrd3p, no gene assigned.
- H2O [cytoplasm] + GTP [cytoplasm] + KLMA 50192 mature[Golgi] [Golgi] → H+ [cytoplasm] + phosphate [cytoplasm] + GDP [cytoplasm] + KLMA_50192_folding [cell envelope]. KLMA 50192 mature LDSV Arf1p Sec3p Sec5p Sec6p Sec8p Sec10p Sec15p Exo70p Exo84p Sec4p Chc1p Clc1p, no gene assigned.
- KLMA_50192_folding [cell envelope] → r 0867 complex [cytoplasm]. r_0867_complex_formation, no gene assigned.
- 6 ATP [cytoplasm] + 6 H2O [cytoplasm] + KLMA 50195 translocate 3 [cytoplasm] → 6 H+ [cytoplasm] + 6 ADP [cytoplasm] + 6 phosphate [cytoplasm] + KLMA_50195 [endoplasmic reticulum]. KLMA_50195_Post_translation_PSTA_sec_BIP_NEFS_complex, no gene assigned.
- 8 Ubiquitin for Transfer [cytoplasm] + KLMA_50195_misf_G5 [endoplasmic reticulum] → 8 Ubiquitin [cytoplasm] + KLMA 50195 misf G6 [cytoplasm]. KLMA_50195_Survaliancecplx formation of misfoled protein_Yos9p_Hrd1p_Hrd3p, no gene assigned.
- H2O [cytoplasm] + GTP [cytoplasm] + KLMA 50195 mature[Golgi] [Golgi] → H+ [cytoplasm] + phosphate [cytoplasm] + GDP [cytoplasm] + KLMA_50195_folding [cell envelope]. KLMA 50195 mature LDSV Arf1p Sec3p Sec5p Sec6p Sec8p Sec10p Sec15p Exo70p Exo84p Sec4p Chc1p Clc1p, no gene assigned.
- KLMA_50195_folding [cell envelope] → r 1223 16 complex [cytoplasm]. r_1223_16_complex_formation, no gene assigned.
- KLMA_50195_folding [cell envelope] → r 1225 16 complex [cytoplasm]. r_1225_16_complex_formation, no gene assigned.
- KLMA_50195_folding [cell envelope] → r 1227 15 complex [cytoplasm]. r_1227_15_complex_formation, no gene assigned.
- KLMA_50195_folding [cell envelope] → r 1229 15 complex [cytoplasm]. r_1229_15_complex_formation, no gene assigned.
- KLMA_50195_folding [cell envelope] → r 1231 15 complex [cytoplasm]. r_1231_15_complex_formation, no gene assigned.
- KLMA_50195_folding [cell envelope] → r 1280 15 complex [cytoplasm]. r_1280_15_complex_formation, no gene assigned.
- KLMA_50195_folding [cell envelope] → r 1287 15 complex [cytoplasm]. r_1287_15_complex_formation, no gene assigned.
- KLMA_50195_folding [cell envelope] → r 1290 15 complex [cytoplasm]. r_1290_15_complex_formation, no gene assigned.
- KLMA_50195_folding [cell envelope] → r 1300 14 complex [cytoplasm]. r_1300_14_complex_formation, no gene assigned.
- KLMA_50195_folding [cell envelope] → r 1302 15 complex [cytoplasm]. r_1302_15_complex_formation, no gene assigned.
- 47 ATP [cytoplasm] + 47 H2O [cytoplasm] + KLMA 50197 translocate 3 [cytoplasm] → 47 H+ [cytoplasm] + 47 ADP [cytoplasm] + 47 phosphate [cytoplasm] + KLMA_50197 [endoplasmic reticulum]. KLMA_50197_Post_translation_PSTA_sec_BIP_NEFS_complex, no gene assigned.
- 8 Ubiquitin for Transfer [cytoplasm] + KLMA_50197_misf_G5 [endoplasmic reticulum] → 8 Ubiquitin [cytoplasm] + KLMA 50197 misf G6 [cytoplasm]. KLMA_50197_Survaliancecplx formation of misfoled protein_Yos9p_Hrd1p_Hrd3p, no gene assigned.
- H2O [cytoplasm] + GTP [cytoplasm] + KLMA 50197 mature[Golgi] [Golgi] → H+ [cytoplasm] + phosphate [cytoplasm] + GDP [cytoplasm] + KLMA_50197_folding [cell envelope]. KLMA 50197 mature LDSV Arf1p Sec3p Sec5p Sec6p Sec8p Sec10p Sec15p Exo70p Exo84p Sec4p Chc1p Clc1p, no gene assigned.
- KLMA_50197_folding [cell envelope] → r 0112 1 fwd complex [cytoplasm]. r_0112_1_fwd_complex_formation, no gene assigned.
- KLMA_50197_folding [cell envelope] → r 0112 1 rvs complex [cytoplasm]. r_0112_1_rvs_complex_formation, no gene assigned.
- KLMA 50231 peptide [cytoplasm] → KLMA 50231 peptide [mitochondrion]. Importing KLMA_50231 into m, no gene assigned.
- KLMA 50231 subunit [mitochondrion] → KLMA 50231 subunit [cytoplasm]. export KLMA_50231 subunit from m, no gene assigned.
- 15 ATP [cytoplasm] + 15 H2O [cytoplasm] + KLMA 50232 translocate 3 [cytoplasm] → 15 H+ [cytoplasm] + 15 ADP [cytoplasm] + 15 phosphate [cytoplasm] + KLMA_50232 [endoplasmic reticulum]. KLMA_50232_Post_translation_PSTA_sec_BIP_NEFS_complex, no gene assigned.
- 8 Ubiquitin for Transfer [cytoplasm] + KLMA_50232_misf_G5 [endoplasmic reticulum] → 8 Ubiquitin [cytoplasm] + KLMA 50232 misf G6 [cytoplasm]. KLMA_50232_Survaliancecplx formation of misfoled protein_Yos9p_Hrd1p_Hrd3p, no gene assigned.
- H2O [cytoplasm] + GTP [cytoplasm] + KLMA 50232 mature[Golgi] [Golgi] → H+ [cytoplasm] + phosphate [cytoplasm] + GDP [cytoplasm] + KLMA_50232_folding [cell envelope]. KLMA 50232 mature LDSV Arf1p Sec3p Sec5p Sec6p Sec8p Sec10p Sec15p Exo70p Exo84p Sec4p Chc1p Clc1p, no gene assigned.
- KLMA_50232_folding [cell envelope] → r 1318 22 complex [cytoplasm]. r_1318_22_complex_formation, no gene assigned.
- KLMA_50232_folding [cell envelope] → r 1319 22 fwd complex [cytoplasm]. r_1319_22_fwd_complex_formation, no gene assigned.
- KLMA_50232_folding [cell envelope] → r 1319 22 rvs complex [cytoplasm]. r_1319_22_rvs_complex_formation, no gene assigned.
- KLMA_50232_folding [cell envelope] → r 1322 12 complex [cytoplasm]. r_1322_12_complex_formation, no gene assigned.
- KLMA_50232_folding [cell envelope] → r 1327 22 complex [cytoplasm]. r_1327_22_complex_formation, no gene assigned.
- KLMA_50232_folding [cell envelope] → r 1330 22 complex [cytoplasm]. r_1330_22_complex_formation, no gene assigned.
- KLMA_50232_folding [cell envelope] → r 1332 17 complex [cytoplasm]. r_1332_17_complex_formation, no gene assigned.
- KLMA_50232_folding [cell envelope] → r 1340 13 complex [cytoplasm]. r_1340_13_complex_formation, no gene assigned.
- KLMA_50232_folding [cell envelope] → r 1342 22 complex [cytoplasm]. r_1342_22_complex_formation, no gene assigned.
- KLMA_50232_folding [cell envelope] → r 1345 16 complex [cytoplasm]. r_1345_16_complex_formation, no gene assigned.
- KLMA_50232_folding [cell envelope] → r 1346 6 fwd complex [cytoplasm]. r_1346_6_fwd_complex_formation, no gene assigned.
- KLMA_50232_folding [cell envelope] → r 1346 6 rvs complex [cytoplasm]. r_1346_6_rvs_complex_formation, no gene assigned.
- KLMA_50232_folding [cell envelope] → r 1354 23 complex [cytoplasm]. r_1354_23_complex_formation, no gene assigned.
- KLMA_50232_folding [cell envelope] → r 1356 21 complex [cytoplasm]. r_1356_21_complex_formation, no gene assigned.
- KLMA_50232_folding [cell envelope] → r 1357 24 complex [cytoplasm]. r_1357_24_complex_formation, no gene assigned.
- KLMA_50232_folding [cell envelope] → r 1359 12 complex [cytoplasm]. r_1359_12_complex_formation, no gene assigned.
- KLMA_50232_folding [cell envelope] → r 1361 23 complex [cytoplasm]. r_1361_23_complex_formation, no gene assigned.
- KLMA_50232_folding [cell envelope] → r 1362 15 complex [cytoplasm]. r_1362_15_complex_formation, no gene assigned.
- KLMA_50232_folding [cell envelope] → r 1363 24 complex [cytoplasm]. r_1363_24_complex_formation, no gene assigned.
- KLMA_50232_folding [cell envelope] → r 1364 22 complex [cytoplasm]. r_1364_22_complex_formation, no gene assigned.
- KLMA_50232_folding [cell envelope] → r 1365 26 complex [cytoplasm]. r_1365_26_complex_formation, no gene assigned.
- KLMA_50232_folding [cell envelope] → r 1367 24 complex [cytoplasm]. r_1367_24_complex_formation, no gene assigned.
- KLMA_50232_folding [cell envelope] → r 1368 22 complex [cytoplasm]. r_1368_22_complex_formation, no gene assigned.
- KLMA_50232_folding [cell envelope] → r 1369 23 complex [cytoplasm]. r_1369_23_complex_formation, no gene assigned.
- KLMA_50232_folding [cell envelope] → r 1370 13 complex [cytoplasm]. r_1370_13_complex_formation, no gene assigned.
- KLMA_50232_folding [cell envelope] → r 1371 23 complex [cytoplasm]. r_1371_23_complex_formation, no gene assigned.
- KLMA_50232_folding [cell envelope] → r 1373 23 complex [cytoplasm]. r_1373_23_complex_formation, no gene assigned.
- KLMA_50232_folding [cell envelope] → r 1374 22 complex [cytoplasm]. r_1374_22_complex_formation, no gene assigned.
- KLMA_50232_folding [cell envelope] → r 1375 23 complex [cytoplasm]. r_1375_23_complex_formation, no gene assigned.
- KLMA_50232_folding [cell envelope] → r 1376 22 complex [cytoplasm]. r_1376_22_complex_formation, no gene assigned.
- KLMA_50232_folding [cell envelope] → r 1377 24 complex [cytoplasm]. r_1377_24_complex_formation, no gene assigned.
- KLMA_50232_folding [cell envelope] → r 1378 24 complex [cytoplasm]. r_1378_24_complex_formation, no gene assigned.
- KLMA_50232_folding [cell envelope] → r 1379 23 complex [cytoplasm]. r_1379_23_complex_formation, no gene assigned.
- KLMA_50232_folding [cell envelope] → r 1391 complex [cytoplasm]. r_1391_complex_formation, no gene assigned.
- KLMA_50232_folding [cell envelope] → r 1401 22 complex [cytoplasm]. r_1401_22_complex_formation, no gene assigned.
- KLMA_50232_folding [cell envelope] → r 1402 22 complex [cytoplasm]. r_1402_22_complex_formation, no gene assigned.
- KLMA_50232_folding [cell envelope] → r 1403 22 complex [cytoplasm]. r_1403_22_complex_formation, no gene assigned.
- KLMA_50232_folding [cell envelope] → r 1420 5 fwd complex [cytoplasm]. r_1420_5_fwd_complex_formation, no gene assigned.
- KLMA_50232_folding [cell envelope] → r 1420 5 rvs complex [cytoplasm]. r_1420_5_rvs_complex_formation, no gene assigned.
- KLMA_50232_folding [cell envelope] → r 1422 5 fwd complex [cytoplasm]. r_1422_5_fwd_complex_formation, no gene assigned.
- KLMA_50232_folding [cell envelope] → r 1422 5 rvs complex [cytoplasm]. r_1422_5_rvs_complex_formation, no gene assigned.
- KLMA_50232_folding [cell envelope] → r 1451 12 fwd complex [cytoplasm]. r_1451_12_fwd_complex_formation, no gene assigned.
- KLMA_50232_folding [cell envelope] → r 1451 12 rvs complex [cytoplasm]. r_1451_12_rvs_complex_formation, no gene assigned.
- KLMA_50232_folding [cell envelope] → r 1453 17 fwd complex [cytoplasm]. r_1453_17_fwd_complex_formation, no gene assigned.
- KLMA_50232_folding [cell envelope] → r 1453 17 rvs complex [cytoplasm]. r_1453_17_rvs_complex_formation, no gene assigned.
- KLMA_50232_folding [cell envelope] → r 1458 18 fwd complex [cytoplasm]. r_1458_18_fwd_complex_formation, no gene assigned.
- KLMA_50232_folding [cell envelope] → r 1458 18 rvs complex [cytoplasm]. r_1458_18_rvs_complex_formation, no gene assigned.
- KLMA_50232_folding [cell envelope] → r 1462 9 fwd complex [cytoplasm]. r_1462_9_fwd_complex_formation, no gene assigned.
- KLMA_50232_folding [cell envelope] → r 1462 9 rvs complex [cytoplasm]. r_1462_9_rvs_complex_formation, no gene assigned.
- KLMA_50232_folding [cell envelope] → r 1463 9 fwd complex [cytoplasm]. r_1463_9_fwd_complex_formation, no gene assigned.
- 17 ATP [cytoplasm] + 17 H2O [cytoplasm] + KLMA 50233 translocate 3 [cytoplasm] → 17 H+ [cytoplasm] + 17 ADP [cytoplasm] + 17 phosphate [cytoplasm] + KLMA_50233 [endoplasmic reticulum]. KLMA_50233_Post_translation_PSTA_sec_BIP_NEFS_complex, no gene assigned.
- 8 Ubiquitin for Transfer [cytoplasm] + KLMA_50233_misf_G5 [endoplasmic reticulum] → 8 Ubiquitin [cytoplasm] + KLMA 50233 misf G6 [cytoplasm]. KLMA_50233_Survaliancecplx formation of misfoled protein_Yos9p_Hrd1p_Hrd3p, no gene assigned.
- H2O [cytoplasm] + GTP [cytoplasm] + KLMA 50233 mature[Golgi] [Golgi] → H+ [cytoplasm] + phosphate [cytoplasm] + GDP [cytoplasm] + KLMA_50233_folding [cell envelope]. KLMA 50233 mature LDSV Arf1p Sec3p Sec5p Sec6p Sec8p Sec10p Sec15p Exo70p Exo84p Sec4p Chc1p Clc1p, no gene assigned.
- KLMA_50233_folding [cell envelope] → r 1415 15 fwd complex [cytoplasm]. r_1415_15_fwd_complex_formation, no gene assigned.
- KLMA_50233_folding [cell envelope] → r 1415 15 rvs complex [cytoplasm]. r_1415_15_rvs_complex_formation, no gene assigned.
- KLMA_50233_folding [cell envelope] → r 1425 17 fwd complex [cytoplasm]. r_1425_17_fwd_complex_formation, no gene assigned.
- KLMA_50233_folding [cell envelope] → r 1425 17 rvs complex [cytoplasm]. r_1425_17_rvs_complex_formation, no gene assigned.
- KLMA_50233_folding [cell envelope] → r 1435 15 fwd complex [cytoplasm]. r_1435_15_fwd_complex_formation, no gene assigned.
- KLMA_50233_folding [cell envelope] → r 1435 15 rvs complex [cytoplasm]. r_1435_15_rvs_complex_formation, no gene assigned.
- KLMA_50233_folding [cell envelope] → r 1436 15 fwd complex [cytoplasm]. r_1436_15_fwd_complex_formation, no gene assigned.
- KLMA_50233_folding [cell envelope] → r 1436 15 rvs complex [cytoplasm]. r_1436_15_rvs_complex_formation, no gene assigned.
- KLMA_50233_folding [cell envelope] → r 1441 15 fwd complex [cytoplasm]. r_1441_15_fwd_complex_formation, no gene assigned.
- KLMA_50233_folding [cell envelope] → r 1441 15 rvs complex [cytoplasm]. r_1441_15_rvs_complex_formation, no gene assigned.
- KLMA_50233_folding [cell envelope] → r 1451 11 fwd complex [cytoplasm]. r_1451_11_fwd_complex_formation, no gene assigned.
- KLMA_50233_folding [cell envelope] → r 1451 11 rvs complex [cytoplasm]. r_1451_11_rvs_complex_formation, no gene assigned.
- KLMA_50233_folding [cell envelope] → r 1452 19 fwd complex [cytoplasm]. r_1452_19_fwd_complex_formation, no gene assigned.
- KLMA_50233_folding [cell envelope] → r 1452 19 rvs complex [cytoplasm]. r_1452_19_rvs_complex_formation, no gene assigned.
- KLMA_50233_folding [cell envelope] → r 1453 16 fwd complex [cytoplasm]. r_1453_16_fwd_complex_formation, no gene assigned.
- KLMA_50233_folding [cell envelope] → r 1453 16 rvs complex [cytoplasm]. r_1453_16_rvs_complex_formation, no gene assigned.
- KLMA_50233_folding [cell envelope] → r 1454 6 fwd complex [cytoplasm]. r_1454_6_fwd_complex_formation, no gene assigned.
- KLMA_50233_folding [cell envelope] → r 1454 6 rvs complex [cytoplasm]. r_1454_6_rvs_complex_formation, no gene assigned.
- KLMA_50233_folding [cell envelope] → r 1455 15 fwd complex [cytoplasm]. r_1455_15_fwd_complex_formation, no gene assigned.
- KLMA_50233_folding [cell envelope] → r 1455 15 rvs complex [cytoplasm]. r_1455_15_rvs_complex_formation, no gene assigned.
- KLMA_50233_folding [cell envelope] → r 1456 6 fwd complex [cytoplasm]. r_1456_6_fwd_complex_formation, no gene assigned.
- KLMA_50233_folding [cell envelope] → r 1456 6 rvs complex [cytoplasm]. r_1456_6_rvs_complex_formation, no gene assigned.
- KLMA_50233_folding [cell envelope] → r 1457 14 fwd complex [cytoplasm]. r_1457_14_fwd_complex_formation, no gene assigned.
- KLMA_50233_folding [cell envelope] → r 1457 14 rvs complex [cytoplasm]. r_1457_14_rvs_complex_formation, no gene assigned.
- KLMA_50233_folding [cell envelope] → r 1458 17 fwd complex [cytoplasm]. r_1458_17_fwd_complex_formation, no gene assigned.
- KLMA_50233_folding [cell envelope] → r 1458 17 rvs complex [cytoplasm]. r_1458_17_rvs_complex_formation, no gene assigned.
- KLMA_50233_folding [cell envelope] → r 1459 18 fwd complex [cytoplasm]. r_1459_18_fwd_complex_formation, no gene assigned.
- KLMA_50233_folding [cell envelope] → r 1459 18 rvs complex [cytoplasm]. r_1459_18_rvs_complex_formation, no gene assigned.
- KLMA_50233_folding [cell envelope] → r 1460 22 fwd complex [cytoplasm]. r_1460_22_fwd_complex_formation, no gene assigned.
- KLMA_50233_folding [cell envelope] → r 1460 22 rvs complex [cytoplasm]. r_1460_22_rvs_complex_formation, no gene assigned.
- KLMA_50233_folding [cell envelope] → r 1461 3 fwd complex [cytoplasm]. r_1461_3_fwd_complex_formation, no gene assigned.
- KLMA_50233_folding [cell envelope] → r 1461 3 rvs complex [cytoplasm]. r_1461_3_rvs_complex_formation, no gene assigned.
- KLMA_50233_folding [cell envelope] → r 1464 22 fwd complex [cytoplasm]. r_1464_22_fwd_complex_formation, no gene assigned.
- KLMA_50233_folding [cell envelope] → r 1464 22 rvs complex [cytoplasm]. r_1464_22_rvs_complex_formation, no gene assigned.
- KLMA_50233_folding [cell envelope] → r 1465 16 fwd complex [cytoplasm]. r_1465_16_fwd_complex_formation, no gene assigned.
- KLMA_50233_folding [cell envelope] → r 1465 16 rvs complex [cytoplasm]. r_1465_16_rvs_complex_formation, no gene assigned.
- KLMA_50233_folding [cell envelope] → r 1467 16 fwd complex [cytoplasm]. r_1467_16_fwd_complex_formation, no gene assigned.
- KLMA_50233_folding [cell envelope] → r 1467 16 rvs complex [cytoplasm]. r_1467_16_rvs_complex_formation, no gene assigned.
- KLMA_50233_folding [cell envelope] → r 1468 16 fwd complex [cytoplasm]. r_1468_16_fwd_complex_formation, no gene assigned.
- KLMA_50233_folding [cell envelope] → r 1468 16 rvs complex [cytoplasm]. r_1468_16_rvs_complex_formation, no gene assigned.
- KLMA_50233_folding [cell envelope] → r 1469 16 fwd complex [cytoplasm]. r_1469_16_fwd_complex_formation, no gene assigned.
- KLMA_50233_folding [cell envelope] → r 1469 16 rvs complex [cytoplasm]. r_1469_16_rvs_complex_formation, no gene assigned.
- KLMA_50233_folding [cell envelope] → r 1471 18 fwd complex [cytoplasm]. r_1471_18_fwd_complex_formation, no gene assigned.
- KLMA_50233_folding [cell envelope] → r 1471 18 rvs complex [cytoplasm]. r_1471_18_rvs_complex_formation, no gene assigned.
- KLMA_50233_folding [cell envelope] → r 1472 18 fwd complex [cytoplasm]. r_1472_18_fwd_complex_formation, no gene assigned.
- KLMA_50233_folding [cell envelope] → r 1472 18 rvs complex [cytoplasm]. r_1472_18_rvs_complex_formation, no gene assigned.
- KLMA_50233_folding [cell envelope] → r 1473 17 fwd complex [cytoplasm]. r_1473_17_fwd_complex_formation, no gene assigned.
- KLMA_50233_folding [cell envelope] → r 1473 17 rvs complex [cytoplasm]. r_1473_17_rvs_complex_formation, no gene assigned.
- KLMA_50233_folding [cell envelope] → r 1474 17 fwd complex [cytoplasm]. r_1474_17_fwd_complex_formation, no gene assigned.
- KLMA_50233_folding [cell envelope] → r 1474 17 rvs complex [cytoplasm]. r_1474_17_rvs_complex_formation, no gene assigned.
- H2O [cytoplasm] + KLMA 50235 translocate 3 [cytoplasm] → KLMA_50235 [endoplasmic reticulum] + KLMA_50235_sp [endoplasmic reticulum]. KLMA_50235 Signal peptidase, no gene assigned.
- 4 Glucose(3)Mannose(9)GlucoseNAc(2)-PP-dolichol [endoplasmic reticulum] + KLMA_50235 [endoplasmic reticulum] → 4 dolichyl phosphate[endoplasmic reticulum] + KLMA_50235_G3M9 [endoplasmic reticulum]. KLMA_50235_ERNG_NG_OSTC_complex ER N-glycosylation, no gene assigned.
- KLMA_50235_sp [endoplasmic reticulum] → KLMA 50235 sp [cytoplasm]. KLMA_50235_export sp to cytosol, no gene assigned.
- 8 Ubiquitin for Transfer [cytoplasm] + KLMA_50235_M9_misf_G5 [endoplasmic reticulum] → 8 Ubiquitin [cytoplasm] + KLMA 50235 M9 misf G6 [cytoplasm]. KLMA_50235_M9_Survaliancecplx formation of misfoled protein_Yos9p_Hrd1p_Hrd3p, no gene assigned.
- KLMA 50235 M9 misf G6 [cytoplasm] → 8 N-acetyl-alpha-D-glucosamine 1-phosphate [cytoplasm] + 28 D-mannose [endoplasmic reticulum] + KLMA 50235 misfolding [cytoplasm]. KLMA 50235 M9 ERAD sec Dsk2p Rad23p Png1p Uba1p complex, no gene assigned.
- KLMA 50235 M8 GNG G4 mature[Golgi] [Golgi] → KLMA 50235 folding [cytoplasm]. KLMA 50235 M8 GNG G4 mature transportFromGolgiToOthercompartment, no gene assigned.
- H2O [cytoplasm] + KLMA 50250 translocate 3 [cytoplasm] → KLMA_50250 [endoplasmic reticulum] + KLMA_50250_sp [endoplasmic reticulum]. KLMA_50250 Signal peptidase, no gene assigned.
- dolichyl D-mannosyl phosphate [endoplasmic reticulum] + KLMA_50250 [endoplasmic reticulum] → dolichyl phosphate[endoplasmic reticulum] + KLMA_50250_OG_M1 [endoplasmic reticulum]. KLMA_50250_OG_EROG_Pmt2p_Pmt5p_Pmt1p_Pmt6p_Pmt4p_Pmt3p_complex ER O-glycosylation, no gene assigned.
- 6 Glucose(3)Mannose(9)GlucoseNAc(2)-PP-dolichol [endoplasmic reticulum] + KLMA_50250_OG_M1 [endoplasmic reticulum] → 6 dolichyl phosphate[endoplasmic reticulum] + KLMA_50250_OG_M1_G3M9 [endoplasmic reticulum]. KLMA_50250_OG_M1_ERNG_NG_OSTC_complex ER N-glycosylation, no gene assigned.
- KLMA_50250_sp [endoplasmic reticulum] → KLMA 50250 sp [cytoplasm]. KLMA_50250_export sp to cytosol, no gene assigned.
- 8 Ubiquitin for Transfer [cytoplasm] + KLMA_50250_OG_M1_M9_misf_G5 [endoplasmic reticulum] → 8 Ubiquitin [cytoplasm] + KLMA 50250 OG M1 M9 misf G6 [cytoplasm]. KLMA 50250 OG M1 M9 ERADM sec Sbh1p Sss1p Ssh1p Cdc48p Ubx2p Ufd1p Npl4p complex, no gene assigned.
- KLMA 50250 OG M1 M9 misf G6 [cytoplasm] → 12 N-acetyl-alpha-D-glucosamine 1-phosphate [cytoplasm] + 43 D-mannose [endoplasmic reticulum] + KLMA 50250 misfolding [cytoplasm]. KLMA 50250 OG M1 M9 ERAD sec Dsk2p Rad23p Png1p Uba1p complex, no gene assigned.
- 2 H2O [cytoplasm] + 2 GTP [cytoplasm] + KLMA 50250 OG M1 M8 GNG G4 GOG G2 mature[Golgi] [Golgi] → 2 H+ [cytoplasm] + 2 phosphate [cytoplasm] + 2 GDP [cytoplasm] + KLMA 50250 OG M1 M8 GNG G4 GOG G2 mature COPI G1 [cytoplasm]. KLMA 50250 OG M1 M8 GNG G4 GOG G2 mature GLER COPI formation Arf1p Gea1p Gea2p Rer1p Erd2p Cop1p Sec26p Sec27p Sec21p Ret2p Sec28p Ret3p, no gene assigned.
- KLMA 50250 OG M1 M8 GNG G4 GOG G2 mature COPI G1 [cytoplasm] → KLMA_50250_mature [endoplasmic reticulum]. KLMA 50250 OG M1 M8 GNG G4 GOG G2 mature GLER COPI uncoating and fission Rer1p Ret2p Cop1p Sec27p Sec21p Bet1p, no gene assigned.
- KLMA_50250_mature [endoplasmic reticulum] → KLMA_50250_folding [endoplasmic reticulum membrane]. KLMA_50250_OG_M1_M8_GNG_G4_GOG_G2_mature_GLER3_final demand, no gene assigned.
- KLMA_50250_folding [endoplasmic reticulum membrane] → r 0919 complex [cytoplasm]. r_0919_complex_formation, no gene assigned.
- KLMA_50250_folding [endoplasmic reticulum membrane] → r 0920 complex [cytoplasm]. r_0920_complex_formation, no gene assigned.
- KLMA_50250_folding [endoplasmic reticulum membrane] + KLMA_10548_folding [cell envelope] → sec_Cwh43p_Gpi7p_Mcd4p_complex [endoplasmic reticulum membrane]. sec_Cwh43p_Gpi7p_Mcd4p_complex_formation, no gene assigned.